Propanoate metabolism in Chlamydomonas reinhardtii
Subsystem of iCre1355_mixo (FarukEfe/McMasterU-iGEM-2025-Modelling), a genome-scale metabolic model of Chlamydomonas reinhardtii. It holds 21 reactions and 17 genes.

1. 1-aminocyclopropane-1-carboxylate aminohydrolase (isomerizing), chloroplast (ACCAHh), EC 3.5.99.7
   1-Aminocyclopropane-1-carboxylate + H2O <=> 2-Oxobutanoate + Ammonium  (chloroplast)
   Genes: Cre07.g319320.t1.1 or Cre07.g319400.t1.2

2. propanoyl-CoA:formate C-propanoyltransferase, chloroplast (PCFPTh), EC 2.3.1, 2.3.1.54
   2-Oxobutanoate + CoA => Propanoyl-CoA + Formate  (chloroplast)
   Genes: Cre01.g044800.t1.2

3. 1-aminocyclopropane-1-carboxylate aminohydrolase (isomerizing), mitochondria (ACCAHm), EC 3.5.99.7
   1-Aminocyclopropane-1-carboxylate + H2O <=> 2-Oxobutanoate + Ammonium  (mitochondria)
   Genes: Cre07.g319320.t1.1 or Cre07.g319400.t1.2

4. propanoyl-CoA:formate C-propanoyltransferase, mitochondria (PCFPTm), EC 2.3.1, 2.3.1.54
   2-Oxobutanoate + CoA => Propanoyl-CoA + Formate  (mitochondria)
   Genes: Cre01.g044800.t1.2

5. propionyladenylate:CoA propionyltransferase (PACPT)
   Propionyladenylate + CoA <=> AMP + Propanoyl-CoA + H+  (mitochondria)
   Genes: Cre07.g353450.t1.2

6. ATP:propanoate adenyltransferase (APAT)
   ATP + Propionate (n-C3:0) <=> Diphosphate + Propionyladenylate  (mitochondria)
   Genes: Cre07.g353450.t1.2

7. ATP:propanoate phosphotransferase, chloroplast (APPTh), EC 2.7.2.15
   ATP + Propionate (n-C3:0) <=> ADP + Propanoyl phosphate  (chloroplast)
   Genes: Cre17.g709850.t1.2 or Cre09.g396700.t1.2

8. propanoyl-CoA:phosphate propanoyltransferase, chloroplast (PCPPTh), EC 2.3.1.222, 2.3.1.8
   Propanoyl phosphate + CoA => Propanoyl-CoA + Phosphate  (chloroplast)
   Genes: Cre17.g699000.t1.2 or Cre17.g699000.t2.1 or Cre09.g396650.t1.2

9. ATP:propanoate phosphotransferase, mitochondria (APPTm), EC 2.7.2.15
   ATP + Propionate (n-C3:0) <=> ADP + Propanoyl phosphate  (mitochondria)
   Genes: Cre17.g709850.t1.2 or Cre09.g396700.t1.2

10. propanoyl-CoA:phosphate propanoyltransferase, mitochondria (PCPPTm), EC 2.3.1.222, 2.3.1.8
   Propanoyl phosphate + CoA => Propanoyl-CoA + Phosphate  (mitochondria)
   Genes: Cre17.g699000.t1.2 or Cre17.g699000.t2.1 or Cre09.g396650.t1.2

11. 3-Hydroxypropionyl-CoA hydro-lyase, mitochondria (HPHLm)
   3-Hydroxypropionyl-CoA <=> Propenoyl-CoA + H2O  (mitochondria)
   Genes: Cre10.g463150.t1.1 or Cre16.g695050.t1.2 or Cre03.g190850.t1.2

12. 3-oxopropionyl-CoA:NAD+ oxidoreductase (OCDOR)
   Malonyl-CoA + NADPH + H+ <=> 3-oxopropionyl-CoA + NADP+ + H2O  (cytosol)

13. 3-hydroxypropionyl-CoA:NADP+ oxidoreductase (HPCOR), EC 1.1.1.-
   3-oxopropionyl-CoA + NADPH + H+ <=> 3-Hydroxypropionyl-CoA + NADP+  (cytosol)

14. 3-Hydroxypropionyl-CoA hydro-lyase (HPHL), EC 4.2.1.116, 4.2.1.17
   3-Hydroxypropionyl-CoA <=> Propenoyl-CoA + H2O  (cytosol)
   Genes: Cre16.g695050.t1.2 or Cre02.g091850.t1.2

15. propanoyl-CoA:NADP+ 2-oxidoreductase (PCNO), EC 1.3.1.-, 1.3.1.84
   Propanoyl-CoA + NADP+ <=> Propenoyl-CoA + NADPH + H+  (cytosol)

16. 3-hydroxyisobutyryl-CoA hydrolase (HICH)
   3-Hydroxypropionyl-CoA + H2O => 3-Hydroxypropanoate + CoA + H+  (cytosol)
   Genes: Cre06.g278215.t1.1

17. propanoyl-CoA:NADP+ 2-oxidoreductase, nucleus (PCNOn), EC 1.3.1.-, 1.3.1.84
   Propanoyl-CoA + NADP+ <=> Propenoyl-CoA + NADPH + H+  (nucleus)

18. malonyl-CoA decarboxylase (MCDC), EC 4.1.1.9
   Malonyl-CoA => Acetyl-CoA + CO2  (cytosol)
   Genes: Cre02.g145200.t1.1

19. Propanoate:CoA ligase (AMP-forming), cytosol (PPACOAL)
   ATP + Propionate (n-C3:0) + CoA => AMP + Diphosphate + Propanoyl-CoA  (cytosol)
   Genes: Cre01.g071662.t1.1

20. Propanoate:CoA ligase (AMP-forming), chloroplast (PPACOALh), EC 6.2.1.17
   ATP + Propionate (n-C3:0) + CoA => AMP + Diphosphate + Propanoyl-CoA + H+  (chloroplast)
   Genes: Cre01.g055408.t1.1

21. Propanoate:CoA ligase (AMP-forming), mitochondria (PPACOALm), EC 6.2.1.17
   ATP + Propionate (n-C3:0) + CoA => AMP + Diphosphate + Propanoyl-CoA + H+  (mitochondria)
   Genes: Cre07.g353450.t1.2

Genes: Cre07.g319320.t1.1, Cre07.g319400.t1.2, Cre07.g353450.t1.2, Cre17.g709850.t1.2, Cre09.g396700.t1.2, Cre16.g695050.t1.2, Cre02.g091850.t1.2, Cre10.g463150.t1.1, Cre03.g190850.t1.2, Cre06.g278215.t1.1, Cre02.g145200.t1.1, Cre01.g044800.t1.2, Cre17.g699000.t1.2, Cre17.g699000.t2.1, Cre09.g396650.t1.2, Cre01.g071662.t1.1, Cre01.g055408.t1.1